Fatty acid elongation in Levilactobacillus koreensis JCM 16448
Subsystem of Lactobacillus koreensis JCM 16448 (Tjmoutinho/Lactobacillus), a genome-scale metabolic model of Levilactobacillus koreensis JCM 16448. It holds 13 reactions and 3 genes.
The model file names no subsystems; reactions are grouped by the subsystem or pathway that their identifiers have in BiGG, VMH, KEGG or MetaCyc, so a group may be only a fragment of its pathway.

1. (S)-3-Hydroxyhexadecanoyl-CoA:NAD+ oxidoreductase, EC 1.1.1.211, 1.1.1.35
   NAD + (S)-3-Hydroxyhexadecanoyl-CoA <=> NADH + H+ + 3-Oxopalmitoyl-CoA  (cytosol)
   Genes: (1423819_._3_._peg_._2102 or 1423819_._3_._peg_._2830) or (1423819_._3_._peg_._2102 or 1423819_._3_._peg_._2830)

2. myristoyl-CoA:acetylCoA C-myristoyltransferase, EC 2.3.1.155, 2.3.1.16
   Acetyl-CoA + Myristoyl-CoA <=> CoA + 3-Oxopalmitoyl-CoA  (cytosol)
   Genes: 1423819_._3_._peg_._1554

3. Hexanoyl-CoA:acetyl-CoA C-acyltransferase, EC 2.3.1.16
   Acetyl-CoA + Hexanoyl-CoA <=> CoA + 3-Oxooctanoyl-CoA  (cytosol)
   Genes: 1423819_._3_._peg_._1554

4. (S)-Hydroxyoctanoyl-CoA:NAD+ oxidoreductase, EC 1.1.1.211, 1.1.1.35
   NAD + (S)-Hydroxyoctanoyl-CoA <=> NADH + H+ + 3-Oxooctanoyl-CoA  (cytosol)
   Genes: (1423819_._3_._peg_._2102 or 1423819_._3_._peg_._2830) or (1423819_._3_._peg_._2102 or 1423819_._3_._peg_._2830)

5. (S)-3-Hydroxytetradecanoyl-CoA:NAD+ oxidoreductase, EC 1.1.1.211, 1.1.1.35
   NAD + (S)-3-Hydroxytetradecanoyl-CoA <=> NADH + H+ + 3-Oxotetradecanoyl-CoA  (cytosol)
   Genes: (1423819_._3_._peg_._2102 or 1423819_._3_._peg_._2830) or (1423819_._3_._peg_._2102 or 1423819_._3_._peg_._2830)

6. Lauroyl-CoA:acetyl-CoA C-acyltransferase, EC 2.3.1.16
   Acetyl-CoA + Lauroyl-CoA <=> CoA + 3-Oxotetradecanoyl-CoA  (cytosol)
   Genes: 1423819_._3_._peg_._1554

7. (S)-Hydroxydecanoyl-CoA:NAD+ oxidoreductase, EC 1.1.1.211, 1.1.1.35
   NAD + (S)-Hydroxydecanoyl-CoA <=> NADH + H+ + 3-Oxodecanoyl-CoA  (cytosol)
   Genes: (1423819_._3_._peg_._2102 or 1423819_._3_._peg_._2830) or (1423819_._3_._peg_._2102 or 1423819_._3_._peg_._2830)

8. Octanoyl-CoA:acetyl-CoA C-acyltransferase, EC 2.3.1.16
   Acetyl-CoA + Octanoyl-CoA <=> CoA + 3-Oxodecanoyl-CoA  (cytosol)
   Genes: 1423819_._3_._peg_._1554

9. Decanoyl-CoA:acetyl-CoA C-acyltransferase, EC 2.3.1.16
   Acetyl-CoA + Decanoyl-CoA <=> CoA + 3-Oxododecanoyl-CoA  (cytosol)
   Genes: 1423819_._3_._peg_._1554

10. (S)-3-Hydroxydodecanoyl-CoA:NAD+ oxidoreductase, EC 1.1.1.211, 1.1.1.35
   NAD + (S)-3-Hydroxydodecanoyl-CoA <=> NADH + H+ + 3-Oxododecanoyl-CoA  (cytosol)
   Genes: (1423819_._3_._peg_._2102 or 1423819_._3_._peg_._2830) or (1423819_._3_._peg_._2102 or 1423819_._3_._peg_._2830)

11. (3S)-3-Hydroxyacyl-CoA:NAD+ oxidoreductase, EC 1.1.1.-, 1.1.1.211, 1.1.1.35
   NAD + (S)-3-Hydroxyacyl-CoA <=> NADH + H+ + 3-Oxoacyl-CoA  (cytosol)
   Genes: 1423819_._3_._peg_._2102 or 1423819_._3_._peg_._2830

12. (S)-Hydroxyhexanoyl-CoA:NAD+ oxidoreductase, EC 1.1.1.211, 1.1.1.35
   NAD + (S)-Hydroxyhexanoyl-CoA <=> NADH + H+ + 3-Oxohexanoyl-CoA  (cytosol)
   Genes: (1423819_._3_._peg_._2102 or 1423819_._3_._peg_._2830) or (1423819_._3_._peg_._2102 or 1423819_._3_._peg_._2830)

13. butanoyl-CoA:acetyl-CoA C-butanoyltransferase, EC 2.3.1.16, 2.3.1.9
   Acetyl-CoA + Butyryl-CoA <=> CoA + 3-Oxohexanoyl-CoA  (cytosol)
   Genes: 1423819_._3_._peg_._1554 or 1423819_._3_._peg_._1554

Genes: 1423819_._3_._peg_._2102, 1423819_._3_._peg_._2830, 1423819_._3_._peg_._1554